iPae_1146_medium (maxm4/paSAmcs), a genome-scale metabolic model of Pseudomonas aeruginosa PAO1: subsystems with one or two reactions

Ascorbate and aldarate metabolism
1. D-GlucuronolactoneNAD+ oxidoreductase, EC 1.2.1.3
   NAD + 2 H2O + Glucurone ⇌ NADH + 3 H+ + D-Glucarate  (cytoplasm)
   Genes: exaC [PA1984] or PA5312 or PA1027 or PA4899

Benzoate degradation via CoA ligation
1. Benzoate dioxygenase (complex), EC 1.14.12.10
   NADH + H+ + O2 + Benzoate → NAD + cis-1,2-dihydroxybenzoate  (cytoplasm)
   Genes: xylX [PA2518] and xylY [PA2517] and xylZ [PA2516]

Pentose and glucuronate interconversions
1. 2-deoxy-D-gluconate 3-dehydrogenase, EC 1.1.1.125
   NAD + 2-Deoxy-D-gluconate ⇌ NADH + H+ + 3-Dehydro-2-deoxy-D-gluconate  (cytoplasm)
   Genes: atuG [PA2892] or PA4098 or PA4079 or rhlG [PA3387]
2. xylulokinase, EC 2.7.1.17
   ATP + D-Lyxulose ⇌ ADP + D-Xylulose5-phosphate  (cytoplasm)
   Genes: PA3024 or mtlY [PA2343]

Methane metabolism
1. aldehyde dehydrogenase (formaldehyde, NAD), EC 1.2.1.46
   NAD + H2O + Formaldehyde → NADH + 2 H+ + Formate  (cytoplasm)
   Genes: fdhA [PA5421]

Phosphonate and phosphinate metabolism
1. 2-aminoethylphosphonate:pyruvate aminotransferase, EC 2.6.1.37
   Pyruvate + Ciliatine ⇌ L-Alanine + Phosphonoacetaldehyde  (cytoplasm)
   Genes: phnW [PA1310]
2. 2-phosphonoacetaldehyde hydrolase, EC 3.11.1.1
   H2O + Phosphonoacetaldehyde → Phosphate + Acetaldehyde  (cytoplasm)
   Genes: phnX [PA1311]

Selenoamino acid metabolism
1. Selenophosphate synthase, EC 2.7.9.3
   H2O + ATP + Selenide ⇌ 2 H+ + Phosphate + AMP + Selenophosphate  (cytoplasm)
   Genes: selD [PA1642]

Carbohydrate Metabolism
1. beta-D-Glucoside glucohydrolase
   H2O + CELB → 2 D-Glucose  (cytoplasm)
   Genes: bglX [PA1726]

Terpenoid backbone biosynthesis
1. undecaprenyl-diphosphate synthase
   Isopentenyldiphosphate + all trans Decaprenyl diphosphate → PPi + Bactoprenyl diphosphate  (cytoplasm)
   Genes: uppS [PA3652]

Penicillin and cephalosporin biosynthesis
1. beta-lactamase, EC 3.5.2.6
   H2O + Penam → H+ + Penicilloic acid  (cytoplasm)
   Genes: ampC [PA4110]

Aminobenzoate degradation
1. benzoylformate decarboxylase, EC 4.1.1.7
   H+ + Benzoylformate → CO2 + Benzaldehyde  (cytoplasm)
   Genes: mdlC [PA4901]

Metabolism of terpenoids and polyketides
1. glucose-1-phosphate thymidylyltransferase, EC 2.7.7.24, 2.7.7.33
   Glucose-1-phosphate + TTP ⇌ PPi + dTDPglucose  (cytoplasm)
   Genes: rmlA [PA5163]

Biomass
1. Pseudomonas biomass
   59.81 H2O + 0.19852 L-Aspartate + 0.0001 Ubiquinol-9 + 59.81 ATP + 0.037522 L-Cysteine + 0.22711 L-Glutamate + 0.15885 L-Glutamine + 0.18967 L-Proline + 0.0001 5-10-Methylenetetrahydrofolate + 0.075597 L-Methionine + 0.15571 L-Isoleucine + 0.25796 L-Valine + 0.080962 L-Histidine + 0.10147 AMP + 0.15587 L-Threonine + 0.56945 Putrescine + 0.28478 L-Arginine + 0.46473 L-Leucine + 0.012557 Phosphatidylglycerol_dihexadecanoyl + 0.00042166 Phosphatidylglycerol_dioctadecanoyl + 0.025523 Pseudomonas aeruginosa Lipid A + 0.20628 L-Serine + 0.055547 L-Tryptophan + 0.098535 L-Asparagine + 0.13262 L-Phenylalanine + 0.43505 L-Alanine + 0.31517 Glycine + 0.0078591 Cardiolipin (tetrahexadecanoyl, n-C16:0) + 0.0037982 Phosphatidylglycerol_dihexadec-9-enoyl + 0.0041649 Cardiolipin (tetrahexadec-9-enoyl, n-C16:1) + 0.00037815 Cardiolipin (tetraoctadecanoyl, n-C18:0) + 0.011557 Phosphatidylglycerol_dioctadec-11-enoyl + 0.011889 Cardiolipin (tetraoctadec-11-enoyl, n-C18:1) + 0.094677 L-Tyrosine + 0.10702 L-Lysine + 0.20202 CMP + 0.099817 UMP + 0.053367 Peptidoglycan polymer (n subunits) + 0.016114 dTMP + 0.0001 Heme + 2.5e-05 Glycogen + 0.03128 dCMP + 0.016114 dAMP + 0.03128 dGMP + 0.19855 GMP + 0.047824 phosphatidylethanolamine_dihexadecanoyl + 0.020287 phosphatidylethanolamine_dihexadec-9enoyl + 0.0020692 phosphatidylethanolamine_dioctadecanoyl + 0.068198 phosphatidylethanolamine_dioctadec-11-enoyl + 0.00097843 clpn190cyc + 0.00053681 clpn170cyc + 0.0013602 pe170cyc + 0.0030243 pe190cyc + 0.00079222 pg170cyc + 0.0015844 pg190cyc → 59.81 H+ + 59.81 Phosphate + 59.81 ADP + 0.69664 PPi  (cytoplasm)

Cyanoamino acid metabolism
1. hydrogen cyanide synthase, EC 1.4.99.5
   Glycine ⇌ 4 H+ + CO2 + HCN  (cytoplasm)
   Genes: hcnA [PA2193] and hcnB [PA2194] and hcnC [PA2195]